Tyrosine Biosynthesis (PW300333)

Organism: Capnocytophaga ochracea DSM 7271
Category: Metabolic
Propagated by homology from PW000806

Summary
Tyrosine is one of the amino acid used in protein synthesis. The tyrosine biosynthesis pathways is connected with the chorismate biosynthesis pathway. Chorismate biosynthesis produce the chorismate, which can further be converted to prephenate by T-protein. Combined with cofactor, NAD, prephenate has been further converted to 4-Hydroxyphenylpyruvic acid by T-protein with generated NADH and carbon dioxide. Tyrosine aminotransferase catalyzes 4-Hydroxyphenylpyruvic acid to tyrosine, and also converts glutamic acid to oxoglutaric acid. Tyrosine will be further catalyzed into various molecules such as 2-iminoacetate, p-Cresol, 5'Deoxyadenosine and L-Methionine; or it will be exported from cell via the lysine exporter.